Fatty acid metabolism - Aerophototrophica crusticola
KEGG pathway acru01212
Organism: Aerophototrophica crusticola (Prokaryotes > Bacteria > Alphaproteobacteria > Aerophototrophica)
The steps and any description are KEGG's general ones. This genome's genes are matched to them by orthology.
Only part of this genome's gene assignments is listed here.
Class: Pathway map

Fatty acid biosynthesis, elongation (module M00083, complete in this genome):
1) Acetyl-[acyl-carrier protein] + Malonyl-[acyl-carrier protein] => Acetoacetyl-[acp]. Acetyl-[acyl-carrier protein] + Malonyl-[acyl-carrier protein] <=> Acetoacetyl-[acp] + CO2 + Acyl-carrier protein (R04355, EC 2.3.1.179). Catalysed by 3-oxoacyl-[acyl-carrier-protein] synthase II: fabF (HHL28_04300).
2) Acetoacetyl-[acp] => (3R)-3-Hydroxybutanoyl-[acyl-carrier protein]. (3R)-3-Hydroxybutanoyl-[acyl-carrier protein] + NADP+ <=> Acetoacetyl-[acp] + NADPH + H+ (R04533, EC 1.1.1.100). Catalysed by 3-oxoacyl-[acyl-carrier protein] reductase: fabG (HHL28_04290).
3) (3R)-3-Hydroxybutanoyl-[acyl-carrier protein] => But-2-enoyl-[acyl-carrier protein]. (3R)-3-Hydroxybutanoyl-[acyl-carrier protein] <=> But-2-enoyl-[acyl-carrier protein] + H2O (R04428, EC 4.2.1.59). Catalysed by 3-hydroxyacyl-[acyl-carrier-protein] dehydratase: fabZ (HHL28_06465).
4) But-2-enoyl-[acyl-carrier protein] => Butyryl-[acp]. Butyryl-[acp] + NAD+ <=> But-2-enoyl-[acyl-carrier protein] + NADH + H+ (R04429, EC 1.3.1.9). Catalysed by enoyl-[acyl-carrier protein] reductase I: fabI (HHL28_09495). Alternatively: Butyryl-[acp] + NADP+ <=> But-2-enoyl-[acyl-carrier protein] + NADPH + H+ (R04430, EC 1.3.1.10). Catalysed by enoyl-[acyl-carrier protein] reductase I: fabI.
5) Butyryl-[acp] + Malonyl-[acyl-carrier protein] => 3-Oxohexanoyl-[acp]. Butyryl-[acp] + Malonyl-[acyl-carrier protein] <=> 3-Oxohexanoyl-[acp] + CO2 + Acyl-carrier protein (R04952, EC 2.3.1.179). Catalysed by 3-oxoacyl-[acyl-carrier-protein] synthase II: fabF.
6) 3-Oxohexanoyl-[acp] => (3R)-3-Hydroxyhexanoyl-[acyl-carrier protein]. (3R)-3-Hydroxyhexanoyl-[acyl-carrier protein] + NADP+ <=> 3-Oxohexanoyl-[acp] + NADPH + H+ (R04953, EC 1.1.1.100). Catalysed by 3-oxoacyl-[acyl-carrier protein] reductase: fabG.
7) (3R)-3-Hydroxyhexanoyl-[acyl-carrier protein] => trans-Hex-2-enoyl-[acp]. (3R)-3-Hydroxyhexanoyl-[acyl-carrier protein] <=> trans-Hex-2-enoyl-[acp] + H2O (R04954, EC 4.2.1.59). Catalysed by 3-hydroxyacyl-[acyl-carrier-protein] dehydratase: fabZ.
8) trans-Hex-2-enoyl-[acp] => Hexanoyl-[acp]. Hexanoyl-[acp] + NAD+ <=> trans-Hex-2-enoyl-[acp] + NADH + H+ (R04955, EC 1.3.1.9). Catalysed by enoyl-[acyl-carrier protein] reductase I: fabI. Alternatively: Hexanoyl-[acp] + NADP+ <=> trans-Hex-2-enoyl-[acp] + NADPH + H+ (R04956, EC 1.3.1.10). Catalysed by enoyl-[acyl-carrier protein] reductase I: fabI.
9) Hexanoyl-[acp] + Malonyl-[acyl-carrier protein] => 3-Oxooctanoyl-[acp]. Hexanoyl-[acp] + Malonyl-[acyl-carrier protein] <=> 3-Oxooctanoyl-[acp] + CO2 + Acyl-carrier protein (R04957, EC 2.3.1.179). Catalysed by 3-oxoacyl-[acyl-carrier-protein] synthase II: fabF.
10) 3-Oxooctanoyl-[acp] => (3R)-3-Hydroxyoctanoyl-[acyl-carrier protein]. (3R)-3-Hydroxyoctanoyl-[acyl-carrier protein] + NADP+ <=> 3-Oxooctanoyl-[acp] + NADPH + H+ (R04536, EC 1.1.1.100). Catalysed by 3-oxoacyl-[acyl-carrier protein] reductase: fabG.
11) (3R)-3-Hydroxyoctanoyl-[acyl-carrier protein] => trans-Oct-2-enoyl-[acp]. (3R)-3-Hydroxyoctanoyl-[acyl-carrier protein] <=> trans-Oct-2-enoyl-[acp] + H2O (R04537, EC 4.2.1.59). Catalysed by 3-hydroxyacyl-[acyl-carrier-protein] dehydratase: fabZ.
12) trans-Oct-2-enoyl-[acp] => Octanoyl-[acp]. Octanoyl-[acp] + NAD+ <=> trans-Oct-2-enoyl-[acp] + NADH + H+ (R04958, EC 1.3.1.9). Catalysed by enoyl-[acyl-carrier protein] reductase I: fabI. Alternatively: Octanoyl-[acp] + NADP+ <=> trans-Oct-2-enoyl-[acp] + NADPH + H+ (R04959, EC 1.3.1.10). Catalysed by enoyl-[acyl-carrier protein] reductase I: fabI.
13) Octanoyl-[acp] + Malonyl-[acyl-carrier protein] => 3-Oxodecanoyl-[acp]. Octanoyl-[acp] + Malonyl-[acyl-carrier protein] <=> 3-Oxodecanoyl-[acp] + CO2 + Acyl-carrier protein (R04960, EC 2.3.1.179). Catalysed by 3-oxoacyl-[acyl-carrier-protein] synthase II: fabF.
14) 3-Oxodecanoyl-[acp] => (3R)-3-Hydroxydecanoyl-[acyl-carrier protein]. (3R)-3-Hydroxydecanoyl-[acyl-carrier protein] + NADP+ <=> 3-Oxodecanoyl-[acp] + NADPH (R04534, EC 1.1.1.100). Catalysed by 3-oxoacyl-[acyl-carrier protein] reductase: fabG.
15) (3R)-3-Hydroxydecanoyl-[acyl-carrier protein] => trans-Dec-2-enoyl-[acp]. (3R)-3-Hydroxydecanoyl-[acyl-carrier protein] <=> trans-Dec-2-enoyl-[acp] + H2O (R04535, EC 4.2.1.59). Catalysed by 3-hydroxyacyl-[acyl-carrier-protein] dehydratase: fabZ.
16) trans-Dec-2-enoyl-[acp] => Decanoyl-[acp]. Decanoyl-[acp] + NAD+ <=> trans-Dec-2-enoyl-[acp] + NADH + H+ (R04961, EC 1.3.1.9). Catalysed by enoyl-[acyl-carrier protein] reductase I: fabI. Alternatively: Decanoyl-[acp] + NADP+ <=> trans-Dec-2-enoyl-[acp] + NADPH + H+ (R04962, EC 1.3.1.10). Catalysed by enoyl-[acyl-carrier protein] reductase I: fabI.
17) Decanoyl-[acp] + Malonyl-[acyl-carrier protein] => 3-Oxododecanoyl-[acp]. Decanoyl-[acp] + Malonyl-[acyl-carrier protein] <=> 3-Oxododecanoyl-[acp] + CO2 + Acyl-carrier protein (R04963, EC 2.3.1.179). Catalysed by 3-oxoacyl-[acyl-carrier-protein] synthase II: fabF.
18) 3-Oxododecanoyl-[acp] => (3R)-3-Hydroxydodecanoyl-[acyl-carrier protein]. (3R)-3-Hydroxydodecanoyl-[acyl-carrier protein] + NADP+ <=> 3-Oxododecanoyl-[acp] + NADPH + H+ (R04964, EC 1.1.1.100). Catalysed by 3-oxoacyl-[acyl-carrier protein] reductase: fabG.
19) (3R)-3-Hydroxydodecanoyl-[acyl-carrier protein] => trans-Dodec-2-enoyl-[acp]. (3R)-3-Hydroxydodecanoyl-[acyl-carrier protein] <=> trans-Dodec-2-enoyl-[acp] + H2O (R04965, EC 4.2.1.59). Catalysed by 3-hydroxyacyl-[acyl-carrier-protein] dehydratase: fabZ.
20) trans-Dodec-2-enoyl-[acp] => Dodecanoyl-[acyl-carrier protein]. Dodecanoyl-[acyl-carrier protein] + NAD+ <=> trans-Dodec-2-enoyl-[acp] + NADH + H+ (R04724, EC 1.3.1.9). Catalysed by enoyl-[acyl-carrier protein] reductase I: fabI. Alternatively: Dodecanoyl-[acyl-carrier protein] + NADP+ <=> trans-Dodec-2-enoyl-[acp] + NADPH + H+ (R04725, EC 1.3.1.10). Catalysed by enoyl-[acyl-carrier protein] reductase I: fabI.
21) Dodecanoyl-[acyl-carrier protein] + Malonyl-[acyl-carrier protein] => 3-Oxotetradecanoyl-[acp]. Dodecanoyl-[acyl-carrier protein] + Malonyl-[acyl-carrier protein] <=> 3-Oxotetradecanoyl-[acp] + CO2 + Acyl-carrier protein (R04726, EC 2.3.1.179). Catalysed by 3-oxoacyl-[acyl-carrier-protein] synthase II: fabF.
22) 3-Oxotetradecanoyl-[acp] => (3R)-3-Hydroxytetradecanoyl-[acyl-carrier protein]. (3R)-3-Hydroxytetradecanoyl-[acyl-carrier protein] + NADP+ <=> 3-Oxotetradecanoyl-[acp] + NADPH + H+ (R04566, EC 1.1.1.100). Catalysed by 3-oxoacyl-[acyl-carrier protein] reductase: fabG.
23) (3R)-3-Hydroxytetradecanoyl-[acyl-carrier protein] => trans-Tetradec-2-enoyl-[acp]. (3R)-3-Hydroxytetradecanoyl-[acyl-carrier protein] <=> trans-Tetradec-2-enoyl-[acp] + H2O (R04568, EC 4.2.1.59). Catalysed by 3-hydroxyacyl-[acyl-carrier-protein] dehydratase: fabZ.
24) trans-Tetradec-2-enoyl-[acp] => Tetradecanoyl-[acp]. Tetradecanoyl-[acp] + NAD+ <=> trans-Tetradec-2-enoyl-[acp] + NADH + H+ (R04966, EC 1.3.1.9). Catalysed by enoyl-[acyl-carrier protein] reductase I: fabI. Alternatively: Tetradecanoyl-[acp] + NADP+ <=> trans-Tetradec-2-enoyl-[acp] + NADPH + H+ (R04967, EC 1.3.1.10). Catalysed by enoyl-[acyl-carrier protein] reductase I: fabI.
25) Tetradecanoyl-[acp] + Malonyl-[acyl-carrier protein] => 3-Oxohexadecanoyl-[acp]. Tetradecanoyl-[acp] + Malonyl-[acyl-carrier protein] <=> 3-Oxohexadecanoyl-[acp] + CO2 + Acyl-carrier protein (R04968, EC 2.3.1.179). Catalysed by 3-oxoacyl-[acyl-carrier-protein] synthase II: fabF.
26) 3-Oxohexadecanoyl-[acp] => (3R)-3-Hydroxypalmitoyl-[acyl-carrier protein]. (3R)-3-Hydroxypalmitoyl-[acyl-carrier protein] + NADP+ <=> 3-Oxohexadecanoyl-[acp] + NADPH + H+ (R04543, EC 1.1.1.100). Catalysed by 3-oxoacyl-[acyl-carrier protein] reductase: fabG.
27) (3R)-3-Hydroxypalmitoyl-[acyl-carrier protein] => trans-Hexadec-2-enoyl-[acp]. (3R)-3-Hydroxypalmitoyl-[acyl-carrier protein] <=> trans-Hexadec-2-enoyl-[acp] + H2O (R04544, EC 4.2.1.59). Catalysed by 3-hydroxyacyl-[acyl-carrier-protein] dehydratase: fabZ.
28) trans-Hexadec-2-enoyl-[acp] => Hexadecanoyl-[acp]. Hexadecanoyl-[acp] + NAD+ <=> trans-Hexadec-2-enoyl-[acp] + NADH + H+ (R04969, EC 1.3.1.9). Catalysed by enoyl-[acyl-carrier protein] reductase I: fabI. Alternatively: Hexadecanoyl-[acp] + NADP+ <=> trans-Hexadec-2-enoyl-[acp] + NADPH + H+ (R04970, EC 1.3.1.10). Catalysed by enoyl-[acyl-carrier protein] reductase I: fabI.

Further reactions:
* 3-Oxohexanoyl-CoA <=> Butanoyl-CoA + Acetyl-CoA. Acetyl-CoA + Butanoyl-CoA <=> CoA + 3-Oxohexanoyl-CoA (R01177, EC 2.3.1.9). Catalysed by acetyl-CoA C-acetyltransferase: HHL28_02575, HHL28_12310.
* Acetoacetyl-CoA <=> Acetyl-CoA. 2 Acetyl-CoA <=> CoA + Acetoacetyl-CoA (R00238, EC 2.3.1.9). Catalysed by acetyl-CoA C-acetyltransferase: HHL28_02575, HHL28_12310.
* Acetyl-CoA => Malonyl-CoA. ATP + Acetyl-CoA + HCO3- <=> ADP + Orthophosphate + Malonyl-CoA (R00742, EC 6.4.1.2). Catalysed by acetyl-CoA carboxylase, biotin carboxylase subunit: accC (HHL28_07520); acetyl-CoA carboxylase biotin carboxyl carrier protein: accB (HHL28_07515).
* Malonyl-CoA => Malonyl-[acyl-carrier protein]. Malonyl-CoA + Acyl-carrier protein <=> CoA + Malonyl-[acyl-carrier protein] (R01626, EC 2.3.1.39). Catalysed by [acyl-carrier-protein] S-malonyltransferase: fabD (HHL28_04285).
* Hexadecanoyl-[acp] => 3-Oxostearoyl-[acp]. Hexadecanoyl-[acp] + Malonyl-[acyl-carrier protein] <=> 3-Oxostearoyl-[acp] + Acyl-carrier protein + CO2 (R07762, EC 2.3.1.179). Catalysed by 3-oxoacyl-[acyl-carrier-protein] synthase II: fabF.
* 3-Oxostearoyl-[acp] => (3R)-3-Hydroxyoctadecanoyl-[acyl-carrier protein]. 3-Oxostearoyl-[acp] + NADPH + H+ <=> (3R)-3-Hydroxyoctadecanoyl-[acyl-carrier protein] + NADP+ (R07763, EC 1.1.1.100). Catalysed by 3-oxoacyl-[acyl-carrier protein] reductase: fabG.
* (3R)-3-Hydroxyoctadecanoyl-[acyl-carrier protein] => (2E)-Octadecenoyl-[acp]. (3R)-3-Hydroxyoctadecanoyl-[acyl-carrier protein] <=> (2E)-Octadecenoyl-[acp] + H2O (R07764, EC 2.3.1.-, 4.2.1.-). Catalysed by 3-hydroxyacyl-[acyl-carrier-protein] dehydratase: fabZ.
* (2E)-Octadecenoyl-[acp] => Octadecanoyl-[acyl-carrier protein]. (2E)-Octadecenoyl-[acp] + NADH + H+ <=> Octadecanoyl-[acyl-carrier protein] + NAD+ (R07765, EC 1.3.1.9). Catalysed by enoyl-[acyl-carrier protein] reductase I: fabI.

Modules complete in this genome:
* Fatty acid biosynthesis, elongation (M00083)
